One subsystem of BiGGr 562_46721, a genome-scale metabolic model of Escherichia coli (genome 562.46721): 3 reactions and 2 genes.
The model file names no subsystems; reactions are grouped by the subsystem or pathway that their identifiers have in BiGG, VMH, KEGG or MetaCyc, so a group may be only a fragment of its pathway.

1. guanylate cyclase, EC 4.6.1.1, 4.6.1.2
   GTP(4-) → 3',5'-cyclic GMP(1-) + diphosphate(3-)  (cytosol)
   Rhea 13665

2. guanosine-5'-triphosphate,3'-diphosphate diphosphatase, EC 3.6.1.11, 3.6.1.40
   guanosine 3'-diphosphate 5'-triphosphate(7-) + H2O → hydron + phosphate + guanosine 3',5'-bis(diphosphate)(6-)  (cytosol)
   Genes: FLICKFKO_05321
   Rhea 13073

3. guanine deaminase, EC 3.5.4.3
   guanine + H2O + hydron → ammonium + 7H-xanthine  (cytosol)
   Genes: FLICKFKO_00930

Genes: FLICKFKO_00930, FLICKFKO_05321

Subsystem: Purine metabolism